Folate Metabolism in Lactiplantibacillus plantarum WCFS1
Subsystem of CA1 (SystemsBioinformatics/pub-data), a genome-scale metabolic model of Lactiplantibacillus plantarum WCFS1. It holds 10 reactions and 11 genes.
The model file names no subsystems; reactions are grouped by the subsystem or pathway that their identifiers have in BiGG, VMH, KEGG or MetaCyc, so a group may be only a fragment of its pathway.

1. Dihydrofolate reductase
   NADP+ + 7,8-Dihydrofolate <-> NADPH + Folate  (cytosol)
   Genes: lp_1869

2. Glycolaldehyde dehydrogenase, EC 1.2.1.21
   H2O + NAD+ + Glycolaldehyde -> 2 H+ + NADH + Glycolate  (cytosol)
   Genes: lp_0047
   Note: RHEA: 20001;20002;20003;20004
BioCyc: META:GLYCOLALD-DEHYDROG-RXN
MetaNetX (MNX) Equation: MNXR2565
KEGG Reaction: R01333

3. Glycine Cleavage System, EC 2.1.2.10
   NAD+ + Glycine + 5,6,7,8-Tetrahydrofolate -> Ammonium + NADH + CO2 + 5,10-Methylenetetrahydrofolate  (cytosol)
   Genes: lp_0305 or lp_2353
   Note: MetaNetX (MNX) Equation: MNXR83036

4. Methylenetetrahydrofolate dehydrogenase (NADP), EC 1.5.1.5
   NADP+ + 5,10-Methylenetetrahydrofolate <-> NADPH + 5,10-Methenyltetrahydrofolate  (cytosol)
   Genes: lp_1599
   Note: RHEA: 22812;22813;22814;22815
MetaNetX (MNX) Equation: MNXR3642
KEGG Reaction: R01220

5. Methenyltetrahydrofolate cyclohydrolase, EC 3.5.4.9
   H2O + 5,10-Methenyltetrahydrofolate <-> 10-Formyltetrahydrofolate + H+  (cytosol)
   Genes: lp_1599 or lp_1779
   Note: RHEA: 23700;23701;23702;23703
MetaNetX (MNX) Equation: MNXR3641
KEGG Reaction: R01655

6. Tetrahydrofolate aminomethyltransferase, EC 2.1.2.10
   H2O + 5,10-Methenyltetrahydrofolate -> H+ + 5-Formyltetrahydrofolate  (cytosol)
   Genes: lp_2375
   Note: RHEA: 34767;34768;34769;34770
MetaNetX (MNX) Equation: MNXR2272
KEGG Reaction: R02300

7. Aminomethyltransferase, EC 2.1.2.10
   H+ + 5-Formyltetrahydrofolate -> H2O + 5,10-Methenyltetrahydrofolate  (cytosol)
   Genes: lp_1570
   Note: RHEA: 34767;34768;34769;34770
MetaNetX (MNX) Equation: MNXR2272
KEGG Reaction: R02300

8. 5 10 methylenetetrahydrofolatereductase  NADPH, EC 1.5.1.20
   2 H+ + NADPH + 5,10-Methylenetetrahydrofolate -> NADP+ + 5-Methyltetrahydrofolate  (cytosol)
   Genes: lp_1374
   Note: RHEA: 19817;19818;19819;19820
MetaNetX (MNX) Equation: MNXR3645
KEGG Reaction: R01224

9. 2-amino-4-hydroxy-6-hydroxymethyldihydropteridine diphosphokinase
   ATP + 2 Amino 4 hydroxy 6 hydroxymethyl 7 8 dihydropteridine -> H+ + AMP + 2 Amino 4 hydroxy 6 hydroxymethyl 7 8 dihydropteridine diphosphate C7H8N5O8P2  (cytosol)
   Genes: lp_3298
   Note: MetaNetX (MNX) Equation: MNXR83125

10. Dihydropteroate synthase, EC 2.5.1.15
   4-Aminobenzoate + 2 Amino 4 hydroxy 6 hydroxymethyl 7 8 dihydropteridine diphosphate C7H8N5O8P2 -> Diphosphate + Dihydropteroate  (cytosol)
   Genes: lp_3294 or lp_3298
   Note: MetaNetX (MNX) Equation: MNXR82870